290847.5 (emmamglass/PATHGENN): Glycolysis / Gluconeogenesis
Organism: Helicobacter pylori 51
16 reactions and 21 genes.
The model file names no subsystems; reactions are grouped by the subsystem or pathway that their identifiers have in BiGG, VMH, KEGG or MetaCyc, so a group may be only a fragment of its pathway.
The model names genes by KEGG entries, such as hpd:KHP_0728. These are probably homologs, not this organism's own genes.

1. pyruvate synthase (rxn35453_c), EC 1.2.7.-, 1.2.7.1
   Pyruvate + 2 Oxidizedferredoxin + CoA <=> Acetyl-CoA + 2 Reducedferredoxin + CO2 + H+  (cytosol)
   Genes: hpd:KHP_0728 or hhp:HPSH112_05500 or hpd:KHP_0727 or hef:HPF16_1051 or hef:HPF16_1052 or hpd:KHP_1011

2. Acetyl-Coa Synthetase (rxn30338_c), EC 6.2.1.1
   ATP + CoA + Acetate => PPi + AMP + Acetyl-CoA + H+  (cytosol)
   Genes: lok:Loa_02491 or hpd:KHP_0390

3. Phosphoglucomutase (rxn33867_c), EC 5.4.2.2, 5.4.2.5
   Glucose-1-phosphate <=> D-glucose-6-phosphate  (cytosol)
   Genes: hpd:KHP_1171 or stur:STURON_00823

4. Glucose-6-Phosphate Isomerase (rxn34220_c), EC 5.1.3.15, 5.3.1.9
   D-glucose-6-phosphate <=> beta-D-Glucose 6-phosphate  (cytosol)
   Genes: hpd:KHP_1062

5. Glucose-6-Phosphate Isomerase (rxn33486_c), EC 5.3.1.9
   beta-D-Glucose 6-phosphate <=> D-fructose-6-phosphate  (cytosol)
   Genes: hpd:KHP_1062

6. Glucokinase (rxn33404_c), EC 2.7.1.1, 2.7.1.2
   ATP + beta-D-Glucose <=> ADP + H+ + beta-D-Glucose 6-phosphate  (cytosol)
   Genes: hpd:KHP_1003

7. D-fructose 1,6-diphosphatase (rxn30665_c), EC 3.1.3.11
   1,6-di-O-phosphonato-beta-D-fructofuranose + H2O <=> 6-O-phosphonato-beta-D-fructofuranose + Phosphate  (cytosol)
   Genes: hpd:KHP_1402

8. RXN-6182 (rxn38399_c), EC 5.3.1.9
   6-O-phosphonato-alpha-D-glucopyranose <=> 6-O-phosphonato-beta-D-fructofuranose  (cytosol)
   Genes: hpd:KHP_1062

9. 1,6-Diphosphofructose aldolase (rxn38097_c), EC 4.1.2.13
   1,6-di-O-phosphonato-beta-D-fructofuranose <=> Glycerone-phosphate + Glyceraldehyde3-phosphate  (cytosol)
   Genes: hpc:HPPC_00890

10. Triosephosphate Isomerase (rxn33035_c), EC 5.3.1.1
   Glyceraldehyde3-phosphate <=> Glycerone-phosphate  (cytosol)
   Genes: hpd:KHP_0193

11. 3-phosphoglyceraldehyde dehydrogenase (rxn38113_c), EC 1.2.1.12, 1.2.1.59
   NAD + Phosphate + Glyceraldehyde3-phosphate <=> 1,3-Bisphospho-D-glycerate + NADH + H+  (cytosol)
   Genes: hpd:KHP_0859 or hpd:KHP_0055

12. 3-PGK (rxn38257_c), EC 2.7.2.3
   ATP + 3-Phosphoglycerate <=> ADP + 1,3-Bisphospho-D-glycerate  (cytosol)
   Genes: hpd:KHP_0056

13. ALCOHOL-DEHYDROG-RXN (rxn38034_c), EC 1.1.1.1, 1.1.1.71
   Ethanol + NAD <=> NADH + H+ + Acetaldehyde  (cytosol)
   Genes: bsm:BSM4216_0410

14. ATP:alpha-D-glucose 6-phosphotransferase (rxn38359_c), EC 2.7.1.1, 2.7.1.2
   ATP + ALPHA-D-GLUCOSE <=> ADP + H+ + 6-O-phosphonato-alpha-D-glucopyranose  (cytosol)
   Genes: hpd:KHP_1003

15. 2-Phospho-D-glycerate 2,3-phosphomutase (rxn35234_c), EC 5.4.2.1, 5.4.2.11, 5.4.2.12
   3-Phosphoglycerate <=> 2-Phospho-D-glycerate  (cytosol)
   Genes: hpd:KHP_0907

16. 14-3-2-protein (rxn37953_c), EC 4.2.1.11
   2-Phospho-D-glycerate <=> H2O + Phosphoenolpyruvate  (cytosol)
   Genes: hpd:KHP_0153